One carbon pool by folate in Saccharomyces cerevisiae S288C
Subsystem of Model Exported from COBRA Toolbox (hongzhonglu/yeast_GEM_multi_omics_analysis), a genome-scale metabolic model of Saccharomyces cerevisiae S288C. It holds 7 reactions and 4 genes.

1. 5,10-methylenetetrahydrofolate reductase (NADPH) (r_0080)
   5,10-methylenetetrahydrofolate + H+ + NADPH => 5-methyltetrahydrofolate + NADP(+)  (cytoplasm)
   Genes: MET13 [YGL125W] or MET12 [YPL023C]
   Note: model.S(601,63) curated (PR #222)

2. methylenetetrahydrofolate dehydrogenase (NADP) (r_0732)
   5,10-methylenetetrahydrofolate + NADP(+) <=> 5,10-methenyl-THF + NADPH  (cytoplasm)
   Genes: ADE3 [YGR204W]

3. methenyltetrahydrofolate cyclohydrolase (r_0725)
   5,10-methenyl-THF + H2O <=> 10-formyl-THF + H+  (cytoplasm)
   Genes: ADE3 [YGR204W]

4. formate-tetrahydrofolate ligase (r_0446)
   ATP + formate + THF <=> 10-formyl-THF + ADP + phosphate  (cytoplasm)
   Genes: ADE3 [YGR204W]

5. formate-tetrahydrofolate ligase (r_0447)
   ATP + formate + THF <=> 10-formyl-THF + ADP + phosphate  (cytoplasm)
   Genes: MIS1 [YBR084W]

6. methenyltetrahydrifikate cyclohydrolase (r_0724)
   5,10-methenyl-THF + H2O <=> 10-formyl-THF + H+  (cytoplasm)
   Genes: MIS1 [YBR084W]

7. methylenetetrahydrofolate dehydrogenase (NADP) (r_0733)
   5,10-methylenetetrahydrofolate + NADP(+) <=> 5,10-methenyl-THF + NADPH  (cytoplasm)
   Genes: MIS1 [YBR084W]

Genes: MET13, MET12, ADE3, MIS1